SRR22360822_bin.19 (ParkinsonLab/Chicken_microbiome): UDP-N-acetylmuramoyl-pentapeptide biosynthesis II (lysine-containing)
Organism: an organism or community that the file does not name
10 reactions and 7 genes.

1. glutamate racemase (rxn00193_c0), EC 5.1.1.3
   L-Glutamate <-> D-Glutamate  (cytosol)
   Genes: k141_76245_1970_1137

2. UDP-N-acetylmuramoyl-L-alanine:D-glutamate ligase(ADP-forming) (rxn02008_c0), EC 6.3.2.9
   ATP + D-Glutamate + UDP-N-acetylmuramoyl-L-alanine -> H+ + ADP + Phosphate + UDP-N-acetylmuramoyl-L-alanyl-D-glutamate  (cytosol)

3. UDP-N-acetylmuramoyl-L-alanyl-D-glutamate:L-lysine gamma-ligase (ADP-forming) (rxn02009_c0), EC 6.3.2.7
   ATP + UDP-N-acetylmuramoyl-L-alanyl-D-glutamate + L-Lysine -> H+ + ADP + Phosphate + UDP-N-acetylmuramoyl-L-alanyl-D-glutamyl-L-lysine  (cytosol)
   Genes: k141_121697_5106_3646

4. UDP-N-acetylmuramoyl-L-alanyl-D-glutamyl-L-lysine:alanyl-D-alanine ligase (ADP-forming) (rxn03140_c0), EC 6.3.2.10
   ATP + Ala-Ala + UDP-N-acetylmuramoyl-L-alanyl-D-glutamyl-L-lysine -> H+ + ADP + Phosphate + UDP-N-acetylmuramoyl-L-alanyl-D-glutamyl-L-lysyl-D-alanyl-D-alanine  (cytosol)
   Genes: k141_77874_2313_3596

5. Phosphoenolpyruvate:UDP-N-acetyl-D-glucosamine 1-carboxyvinyl-transferase (rxn00461_c0), EC 2.5.1.7
   Phosphoenolpyruvate + UDP-N-acetylglucosamine -> Phosphate + UDP-N-acetylglucosamine enolpyruvate  (cytosol)
   Genes: k141_77136_2399_3649

6. UDP-N-acetylmuramate:NADP+ oxidoreductase (rxn02284_c0), EC 1.3.1.98, 1.1.1.158
   H+ + UDP-N-acetylglucosamine enolpyruvate + NADH -> NAD + UDP-MurNAc  (cytosol)
   Genes: k141_147118_5003_5914

7. UDP-N-acetylmuramate:L-alanine ligase (ADP-forming) (rxn02286_c0), EC 6.3.2.8
   ATP + L-Alanine + UDP-MurNAc -> H+ + ADP + Phosphate + UDP-N-acetylmuramoyl-L-alanine  (cytosol)
   Genes: k141_99723_7084_8412

8. UDP-N-acetylmuramate:NADP+ oxidoreductase (rxn02285_c0), EC 1.3.1.98, 1.1.1.158
   H+ + NADPH + UDP-N-acetylglucosamine enolpyruvate -> NADP + UDP-MurNAc  (cytosol)
   Genes: k141_147118_5003_5914

9. D-AlanineD-Alanine ligase (ADP-forming) (rxn00851_c0), EC 6.3.2.4
   ATP + 2 D-Alanine -> H+ + ADP + Phosphate + Ala-Ala  (cytosol)
   Genes: k141_76245_3036_1984

10. UDP-N-acetylmuramoyl-L-alanyl-D-glutamyl-meso-2,6-diaminoheptanedioate:D-alanyl-D-alanine ligase(ADP-forming) (rxn03164_c0), EC 6.3.2.10
   ATP + Ala-Ala + UDP-N-acetylmuramoyl-L-alanyl-D-gamma-glutamyl-meso-2-6-diaminopimelate -> H+ + ADP + Phosphate + UDP-N-acetylmuramoyl-L-alanyl-D-glutamyl-6-carboxy-L-lysyl-D-alanyl- D-alanine  (cytosol)
   Genes: k141_77874_2313_3596

Genes: k141_76245_1970_1137, k141_77136_2399_3649, k141_76245_3036_1984, k141_121697_5106_3646, k141_147118_5003_5914, k141_99723_7084_8412, k141_77874_2313_3596